Naphthalene degradation in Staphylococcus aureus subsp aureus CIG1605
Subsystem of AGORA2 Staphylococcus aureus subsp aureus CIG1605, a genome-scale metabolic model of Staphylococcus aureus subsp aureus CIG1605, version 2.01. It holds 3 reactions and 1 gene.

- 4-Hydroxymethylsalicylate + 2 proton + Nicotinamide adenine dinucleotide - reduced + O2 => 4-Hydroxymethylcatechol + Carbon dioxide + Water + Nicotinamide adenine dinucleotide in the cytosol. salicylate,NADH:oxygen oxidoreductase (EC 1.14.13.1), encoded by DH35_RS05205. MetaNetX MNXR74932.
- 2 proton + m-Cresotic acid + Nicotinamide adenine dinucleotide - reduced + O2 => 4-Methylcatechol + Carbon dioxide + Water + Nicotinamide adenine dinucleotide in the cytosol. salicylate,NADH:oxygen oxidoreductase (EC 1.14.13.1), encoded by DH35_RS05205. MetaNetX MNXR60327.
- 3-Methylsalicylate + 2 proton + Nicotinamide adenine dinucleotide - reduced + O2 => 3-Methylcatechol + Carbon dioxide + Water + Nicotinamide adenine dinucleotide in the cytosol. salicylate,NADH:oxygen oxidoreductase (EC 1.14.13.1), encoded by DH35_RS05205. MetaNetX MNXR60320.